Pathway: Aminobenzoate degradation - Sphingopyxis sp. FD7
KEGG pathway spfd00627
Organism: Sphingopyxis sp. FD7 (Prokaryotes > Bacteria > Alphaproteobacteria > Sphingopyxis)
Derived from the reference map by orthology, which does not show that the pathway is active here.
Only part of this genome's gene assignments is listed here.
Class: Metabolism > Xenobiotics biodegradation and metabolism

[Reactions]
3,4-Dihydroxybenzoate => 4-Carboxy-2-hydroxymuconate semialdehyde. 3,4-Dihydroxybenzoate + Oxygen <=> 4-Carboxy-2-hydroxymuconate semialdehyde (R01632, EC 1.13.11.8). Catalysed by protocatechuate 4,5-dioxygenase, alpha chain: SPYCA_3669; protocatechuate 4,5-dioxygenase, beta chain: SPYCA_3670.
Crotonoyl-CoA => (S)-3-Hydroxybutanoyl-CoA. (S)-3-Hydroxybutanoyl-CoA <=> Crotonoyl-CoA + H2O (R03026, EC 4.2.1.17). Catalysed by enoyl-CoA hydratase: SPYCA_2591.
Thiobenzamide => Thiobenzamide S-oxide. Thiobenzamide + Oxygen + NADPH + H+ <=> Thiobenzamide S-oxide + NADP+ + H2O (R07836, EC 1.14.13.-). Catalysed by monooxygenase: SPYCA_2062.
Thiobenzamide S-oxide => Thiobenzamide S,S-dioxide. Thiobenzamide S-oxide + NADPH + H+ + Oxygen <=> Thiobenzamide S,S-dioxide + NADP+ + H2O (R07837, EC 1.14.13.-). Catalysed by monooxygenase: SPYCA_2062.
Benzonitrile => Benzoate. Benzonitrile + 2 H2O <=> Benzoate + Ammonia (R05591, EC 3.5.5.1). Catalysed by nitrilase: SPYCA_1533.
Benzamide => Benzoate. Benzamide + H2O <=> Benzoate + Ammonia (R05590, EC 3.5.1.4). Catalysed by amidase: SPYCA_0837.
3-O-Methylgallate => 2-Pyrone-4,6-dicarboxylate. 3-O-Methylgallate + Oxygen <=> 2-Pyrone-4,6-dicarboxylate + Methanol (R04280, EC 1.13.11.8). Catalysed by protocatechuate 4,5-dioxygenase, alpha chain: SPYCA_3669; protocatechuate 4,5-dioxygenase, beta chain: SPYCA_3670.
2-Pyrone-4,6-dicarboxylate => (1E)-4-Oxobut-1-ene-1,2,4-tricarboxylate. 2-Pyrone-4,6-dicarboxylate + H2O <=> (1E)-4-Oxobut-1-ene-1,2,4-tricarboxylate (R04277, EC 3.1.1.57). Catalysed by 2-pyrone-4,6-dicarboxylate lactonase: SPYCA_3663.
Gallate => (1E)-4-Oxobut-1-ene-1,2,4-tricarboxylate. Gallate + Oxygen <=> (1E)-4-Oxobut-1-ene-1,2,4-tricarboxylate (R09565, EC 1.13.11.8). Catalysed by protocatechuate 4,5-dioxygenase, alpha chain: SPYCA_3669; protocatechuate 4,5-dioxygenase, beta chain: SPYCA_3670.
3-O-Methylgallate => 4-Carboxy-2-hydroxy-6-methoxy-6-oxohexa-2,4-dienoate. 3-O-Methylgallate + Oxygen <=> 4-Carboxy-2-hydroxy-6-methoxy-6-oxohexa-2,4-dienoate (R09272, EC 1.13.11.8). Catalysed by protocatechuate 4,5-dioxygenase, alpha chain: SPYCA_3669; protocatechuate 4,5-dioxygenase, beta chain: SPYCA_3670.
2-Hydroxy-2-hydropyrone-4,6-dicarboxylate + NAD+ <=> 2-Pyrone-4,6-dicarboxylate + NADH + H+ (R04278, EC 1.1.1.312). Catalysed by 2-hydroxy-4-carboxymuconate semialdehyde hemiacetal dehydrogenase: SPYCA_3671.
2-Hydroxy-2-hydropyrone-4,6-dicarboxylate + NADP+ <=> 2-Pyrone-4,6-dicarboxylate + NADPH + H+ (R04279, EC 1.1.1.312). Catalysed by 2-hydroxy-4-carboxymuconate semialdehyde hemiacetal dehydrogenase: SPYCA_3671.
